A KEGG organism pathway
Organism: Gluconobacter thailandicus (Prokaryotes > Bacteria > Alphaproteobacteria > Gluconobacter) (part 1 of 2)
Genes are placed on KEGG's reference pathway by orthology. The organism may not use every step.

Reaction sequence 1:
1. Cob(II)yrinate a,c diamide => Adenosyl cobyrinate a,c diamide. 2 ATP + 2 Cob(II)yrinate a,c diamide + [Reduced NADPH---hemoprotein reductase] <=> 2 Triphosphate + 2 Adenosyl cobyrinate a,c diamide + [Oxidized NADPH---hemoprotein reductase] (R12184, EC 2.5.1.17). Catalysed by cob(I)alamin adenosyltransferase: FXF46_00325; cob(I)alamin adenosyltransferase: cobO (FXF46_13035).
2. Adenosyl cobyrinate a,c diamide => Adenosyl cobyrinate hexaamide. Adenosyl cobyrinate a,c diamide + 4 L-Glutamine + 4 ATP + 4 H2O <=> Adenosyl cobyrinate hexaamide + 4 L-Glutamate + 4 Orthophosphate + 4 ADP (R05225, EC 6.3.5.10). Catalysed by adenosylcobyric acid synthase: FXF46_13040.
3. Adenosyl cobyrinate hexaamide => Adenosyl cobinamide. ATP + Adenosyl cobyrinate hexaamide + (R)-1-Aminopropan-2-ol <=> ADP + Orthophosphate + Adenosyl cobinamide (R07302, EC 6.3.1.10). Catalysed by cobalamin biosynthesis protein CobC: FXF46_13050; adenosylcobinamide-phosphate synthase: cobD (FXF46_13045).
4. Adenosyl cobinamide => Adenosyl cobinamide phosphate. Adenosyl cobinamide + ATP <=> Adenosyl cobinamide phosphate + ADP (R05221, EC 2.7.1.156). Catalysed by adenosylcobinamide kinase / adenosylcobinamide-phosphate guanylyltransferase: cobU (FXF46_12965). Alternatively: Adenosyl cobinamide + GTP <=> Adenosyl cobinamide phosphate + GDP (R06558, EC 2.7.1.156). Catalysed by adenosylcobinamide kinase / adenosylcobinamide-phosphate guanylyltransferase: cobU.
Alternative to steps 3-4: Adenosyl cobyrinate hexaamide => Adenosyl cobinamide phosphate. Adenosyl cobyrinate hexaamide + D-1-Aminopropan-2-ol O-phosphate + ATP <=> Adenosyl cobinamide phosphate + ADP + Orthophosphate (R06529, EC 6.3.1.10). Catalysed by cobalamin biosynthesis protein CobC: FXF46_13050; adenosylcobinamide-phosphate synthase: cobD.
5. Adenosyl cobinamide phosphate => Adenosine-GDP-cobinamide. Adenosyl cobinamide phosphate + GTP <=> Adenosine-GDP-cobinamide + Diphosphate (R05222, EC 2.7.7.62). Catalysed by adenosylcobinamide kinase / adenosylcobinamide-phosphate guanylyltransferase: cobU.
6. New starting compound: Dimethylbenzimidazole => N1-(5-Phospho-alpha-D-ribosyl)-5,6-dimethylbenzimidazole. Nicotinate D-ribonucleotide + Dimethylbenzimidazole <=> Nicotinate + N1-(5-Phospho-alpha-D-ribosyl)-5,6-dimethylbenzimidazole + H+ (R04148, EC 2.4.2.21). Catalysed by nicotinate-nucleotide--dimethylbenzimidazole phosphoribosyltransferase: cobT (FXF46_12960).
7. N1-(5-Phospho-alpha-D-ribosyl)-5,6-dimethylbenzimidazole => alpha-Ribazole. N1-(5-Phospho-alpha-D-ribosyl)-5,6-dimethylbenzimidazole + H2O <=> alpha-Ribazole + Orthophosphate (R04594, EC 3.1.3.73). Catalysed by alpha-ribazole phosphatase: FXF46_05645, FXF46_12935.
8. Adenosine-GDP-cobinamide + alpha-Ribazole => Cobamide coenzyme. Cobamide coenzyme + GMP <=> Adenosine-GDP-cobinamide + alpha-Ribazole (R05223, EC 2.7.8.26). Catalysed by adenosylcobinamide-GDP ribazoletransferase: cobS (FXF46_12955).

Reaction sequence 2:
1. Malonyl-[acyl-carrier protein] => Malonyl-[acp] methyl ester. S-Adenosyl-L-methionine + Malonyl-[acyl-carrier protein] <=> S-Adenosyl-L-homocysteine + Malonyl-[acp] methyl ester (R09543, EC 2.1.1.197). Catalysed by malonyl-CoA O-methyltransferase: FXF46_03915.
2. Malonyl-[acp] methyl ester => 3-Ketoglutaryl-[acp] methyl ester. Malonyl-[acp] methyl ester + Malonyl-[acyl-carrier protein] <=> 3-Ketoglutaryl-[acp] methyl ester + CO2 + Acyl-carrier protein (R10115, EC 2.3.1.179). Catalysed by 3-oxoacyl-[acyl-carrier-protein] synthase II: fabF (FXF46_10755).
3. 3-Ketoglutaryl-[acp] methyl ester => 3-Hydroxyglutaryl-[acp] methyl ester. 3-Ketoglutaryl-[acp] methyl ester + NADPH + H+ <=> 3-Hydroxyglutaryl-[acp] methyl ester + NADP+ (R10116, EC 1.1.1.100). Catalysed by 3-oxoacyl-[acyl-carrier protein] reductase: FXF46_03565, fabG (FXF46_10745), FXF46_11935, FXF46_15765.
4. 3-Hydroxyglutaryl-[acp] methyl ester => Enoylglutaryl-[acp] methyl ester. 3-Hydroxyglutaryl-[acp] methyl ester <=> Enoylglutaryl-[acp] methyl ester + H2O (R10117, EC 4.2.1.59). Catalysed by 3-hydroxyacyl-[acyl-carrier-protein] dehydratase: fabZ (FXF46_09270).
5. Enoylglutaryl-[acp] methyl ester => Glutaryl-[acp] methyl ester. Enoylglutaryl-[acp] methyl ester + NADPH + H+ <=> Glutaryl-[acp] methyl ester + NADP+ (R10118, EC 1.3.1.10). Catalysed by enoyl-[acyl-carrier protein] reductase I: fabI (FXF46_10485).
6. Glutaryl-[acp] methyl ester => 3-Ketopimeloyl-[acp] methyl ester. Glutaryl-[acp] methyl ester + Malonyl-[acyl-carrier protein] <=> 3-Ketopimeloyl-[acp] methyl ester + CO2 + Acyl-carrier protein (R10119, EC 2.3.1.179). Catalysed by 3-oxoacyl-[acyl-carrier-protein] synthase II: fabF.
7. 3-Ketopimeloyl-[acp] methyl ester => 3-Hydroxypimeloyl-[acp] methyl ester. 3-Ketopimeloyl-[acp] methyl ester + NADPH + H+ <=> 3-Hydroxypimeloyl-[acp] methyl ester + NADP+ (R10120, EC 1.1.1.100). Catalysed by 3-oxoacyl-[acyl-carrier protein] reductase: FXF46_03565, fabG, FXF46_11935, FXF46_15765.
8. 3-Hydroxypimeloyl-[acp] methyl ester => Enoylpimeloyl-[acp] methyl ester. 3-Hydroxypimeloyl-[acp] methyl ester <=> Enoylpimeloyl-[acp] methyl ester + H2O (R10121, EC 4.2.1.59). Catalysed by 3-hydroxyacyl-[acyl-carrier-protein] dehydratase: fabZ.
9. Enoylpimeloyl-[acp] methyl ester => Pimeloyl-[acyl-carrier protein] methyl ester. Enoylpimeloyl-[acp] methyl ester + NADPH + H+ <=> Pimeloyl-[acyl-carrier protein] methyl ester + NADP+ (R10122, EC 1.3.1.10). Catalysed by enoyl-[acyl-carrier protein] reductase I: fabI.
10. Pimeloyl-[acyl-carrier protein] methyl ester => Pimeloyl-[acyl-carrier protein]. Pimeloyl-[acyl-carrier protein] methyl ester + H2O <=> Pimeloyl-[acyl-carrier protein] + Methanol (R09725, EC 3.1.1.85). Catalysed by pimeloyl-[acyl-carrier protein] methyl ester esterase: FXF46_03910.

Reaction sequence 3:
1. UMP <=> UDP. ATP + UMP <=> ADP + UDP (R00158, EC 2.7.4.22). Catalysed by uridylate kinase: FXF46_09225.
2. UDP <=> UTP. ATP + UDP <=> ADP + UTP (R00156, EC 2.7.4.6). Catalysed by nucleoside-diphosphate kinase: FXF46_10200.
3. UTP => CTP. ATP + UTP + Ammonia <=> ADP + Orthophosphate + CTP (R00571, EC 6.3.4.2). Catalysed by CTP synthase: FXF46_13940. Alternatively: ATP + UTP + L-Glutamine + H2O <=> ADP + Orthophosphate + CTP + L-Glutamate (R00573, EC 6.3.4.2). Catalysed by CTP synthase: FXF46_13940.
4. CTP <=> CDP. ATP + CDP <=> ADP + CTP (R00570, EC 2.7.4.6). Catalysed by nucleoside-diphosphate kinase: FXF46_10200.

Reaction sequence 4:
1. L-Aspartate => Iminoaspartate. L-Aspartate + Oxygen <=> Iminoaspartate + Hydrogen peroxide (R00481, EC 1.4.3.16). Catalysed by L-aspartate oxidase: FXF46_13445.
2. Iminoaspartate => Quinolinate. Quinolinate + 2 H2O + Orthophosphate <=> Iminoaspartate + Glycerone phosphate (R04292, EC 2.5.1.72). Catalysed by quinolinate synthase: nadA (FXF46_13440).
3. Quinolinate => Nicotinate D-ribonucleotide. Nicotinate D-ribonucleotide + Diphosphate + CO2 <=> Quinolinate + 5-Phospho-alpha-D-ribose 1-diphosphate (R03348, EC 2.4.2.19). Catalysed by nicotinate-nucleotide pyrophosphorylase (carboxylating): nadC (FXF46_13450).
4. Nicotinate D-ribonucleotide => Deamino-NAD+. ATP + Nicotinate D-ribonucleotide <=> Diphosphate + Deamino-NAD+ (R03005, EC 2.7.7.18). Catalysed by nicotinate-nucleotide adenylyltransferase: FXF46_06210.
5. Deamino-NAD+ => NAD+. ATP + Deamino-NAD+ + L-Glutamine + H2O <=> AMP + Diphosphate + NAD+ + L-Glutamate (R00257, EC 6.3.5.1). Catalysed by NAD+ synthase (glutamine-hydrolysing): FXF46_06085.

Reaction sequence 5:
1. Pantothenate => D-4'-Phosphopantothenate. ATP + Pantothenate <=> ADP + D-4'-Phosphopantothenate (R03018, EC 2.7.1.33). Catalysed by type III pantothenate kinase: FXF46_15365.
2. D-4'-Phosphopantothenate => (R)-4'-Phosphopantothenoyl-L-cysteine. CTP + D-4'-Phosphopantothenate + L-Cysteine <=> CMP + Diphosphate + (R)-4'-Phosphopantothenoyl-L-cysteine (R04231, EC 6.3.2.5). Catalysed by phosphopantothenoylcysteine decarboxylase / phosphopantothenate---cysteine ligase: coaBC (FXF46_14905).
3. (R)-4'-Phosphopantothenoyl-L-cysteine => Pantetheine 4'-phosphate. (R)-4'-Phosphopantothenoyl-L-cysteine <=> Pantetheine 4'-phosphate + CO2 (R03269, EC 4.1.1.36). Catalysed by phosphopantothenoylcysteine decarboxylase / phosphopantothenate---cysteine ligase: coaBC.
4. Pantetheine 4'-phosphate => Dephospho-CoA. ATP + Pantetheine 4'-phosphate <=> Diphosphate + Dephospho-CoA (R03035, EC 2.7.7.3). Catalysed by pantetheine-phosphate adenylyltransferase: coaD (FXF46_04845).
5. Dephospho-CoA => CoA. ATP + Dephospho-CoA <=> ADP + CoA (R00130, EC 2.7.1.24). Catalysed by dephospho-CoA kinase: FXF46_10350.

Reaction sequence 6:
1. Pimeloyl-[acyl-carrier protein] => 8-Amino-7-oxononanoate. Pimeloyl-[acyl-carrier protein] + L-Alanine <=> 8-Amino-7-oxononanoate + Acyl-carrier protein + CO2 (R10124, EC 2.3.1.47). Catalysed by 8-amino-7-oxononanoate synthase: FXF46_03905, FXF46_10825.
2. New starting compound: Pimeloyl-CoA => 8-Amino-7-oxononanoate. Pimeloyl-CoA + L-Alanine <=> 8-Amino-7-oxononanoate + CoA + CO2 (R03210, EC 2.3.1.47). Catalysed by 8-amino-7-oxononanoate synthase: FXF46_03905, FXF46_10825.
3. 8-Amino-7-oxononanoate => 7,8-Diaminononanoate. S-Adenosyl-L-methionine + 8-Amino-7-oxononanoate <=> S-Adenosyl-4-methylthio-2-oxobutanoate + 7,8-Diaminononanoate (R03231, EC 2.6.1.62). Catalysed by adenosylmethionine---8-amino-7-oxononanoate aminotransferase: FXF46_03900.
4. 7,8-Diaminononanoate => Dethiobiotin. ATP + 7,8-Diaminononanoate + CO2 <=> ADP + Orthophosphate + Dethiobiotin (R03182, EC 6.3.3.3). Catalysed by dethiobiotin synthetase: bioD (FXF46_03920).
5. Dethiobiotin => Biotin. Dethiobiotin + Sulfur donor + 2 S-Adenosyl-L-methionine + 2 e- + 2 H+ <=> Biotin + 2 L-Methionine + 2 5'-Deoxyadenosine (R01078, EC 2.8.1.6). Catalysed by biotin synthase: bioB (FXF46_10695).

Reaction sequence 7:
1. IMP => N6-(1,2-Dicarboxyethyl)-AMP. GTP + IMP + L-Aspartate <=> GDP + Orthophosphate + N6-(1,2-Dicarboxyethyl)-AMP (R01135, EC 6.3.4.4). Catalysed by adenylosuccinate synthase: FXF46_02885.
2. N6-(1,2-Dicarboxyethyl)-AMP => AMP. N6-(1,2-Dicarboxyethyl)-AMP <=> Fumarate + AMP (R01083, EC 4.3.2.2). Catalysed by adenylosuccinate lyase: FXF46_14030.
3. AMP => ADP. ATP + AMP <=> 2 ADP (R00127, EC 2.7.4.3). Catalysed by adenylate kinase: FXF46_01430.
4. ADP => ATP. ATP + NDP <=> ADP + Nucleoside triphosphate (R00331, EC 2.7.4.6). Catalysed by nucleoside-diphosphate kinase: FXF46_10200.

Reaction sequence 8:
1. Octanoyl-[acp] => [Lipoyl-carrier protein E2]-N6-octanoyl-L-lysine. Octanoyl-[acp] + Lipoyl-carrier protein E2 <=> [Lipoyl-carrier protein E2]-N6-octanoyl-L-lysine + Acyl-carrier protein (R12427, EC 2.3.1.181). Catalysed by lipoyl(octanoyl) transferase: lipB (FXF46_15175).
2. [Lipoyl-carrier protein E2]-N6-octanoyl-L-lysine => Enzyme N6-(dihydrolipoyl)lysine. [Lipoyl-carrier protein E2]-N6-octanoyl-L-lysine + [Fe-S] cluster scaffold protein carrying a [4Fe-4S]2+ cluster + 2 S-Adenosyl-L-methionine + 2 Reduced [2Fe-2S] ferredoxin + 8 H+ <=> Enzyme N6-(dihydrolipoyl)lysine + [Fe-S] cluster scaffold protein + 2 Hydrogen sulfide + 4 Fe2+ + 2 L-Methionine + 2 5'-Deoxyadenosine + 2 Oxidized [2Fe-2S] ferredoxin (R12423, EC 2.8.1.8). Catalysed by lipoyl synthase: lipA (FXF46_14000).
3. From the substrate of step 1: Octanoyl-[acp] => [Glycine cleavage system H]-N6-octanoyl-L-lysine. Octanoyl-[acp] + Glycine cleavage system H <=> [Glycine cleavage system H]-N6-octanoyl-L-lysine + Acyl-carrier protein (R12428, EC 2.3.1.181). Catalysed by lipoyl(octanoyl) transferase: lipB.
4. [Glycine cleavage system H]-N6-octanoyl-L-lysine => Dihydrolipoylprotein. [Glycine cleavage system H]-N6-octanoyl-L-lysine + [Fe-S] cluster scaffold protein carrying a [4Fe-4S]2+ cluster + 2 S-Adenosyl-L-methionine + 2 Reduced [2Fe-2S] ferredoxin + 8 H+ <=> Dihydrolipoylprotein + [Fe-S] cluster scaffold protein + 2 Hydrogen sulfide + 4 Fe2+ + 2 L-Methionine + 2 5'-Deoxyadenosine + 2 Oxidized [2Fe-2S] ferredoxin (R12424, EC 2.8.1.8). Catalysed by lipoyl synthase: lipA.

Reaction sequence 9:
1. L-Glutamate => gamma-L-Glutamyl-L-cysteine. ATP + L-Glutamate + L-Cysteine <=> ADP + Orthophosphate + gamma-L-Glutamyl-L-cysteine (R00894, EC 6.3.2.2). Catalysed by glutamate---cysteine ligase: FXF46_10430.
2. gamma-L-Glutamyl-L-cysteine => Glutathione. ATP + gamma-L-Glutamyl-L-cysteine + Glycine <=> ADP + Orthophosphate + Glutathione (R00497, EC 6.3.2.3). Catalysed by glutathione synthase: gshB (FXF46_09835).

Reaction sequence 10 (genes listed for only part of it):
1. Uroporphyrinogen III => Precorrin 2. 2 S-Adenosyl-L-methionine + Uroporphyrinogen III <=> 2 S-Adenosyl-L-homocysteine + Precorrin 2 (R03194, EC 2.1.1.107). Catalysed by uroporphyrin-III C-methyltransferase / precorrin-2 dehydrogenase / sirohydrochlorin ferrochelatase: cobA (FXF46_10865).
2. Precorrin 2 => Sirohydrochlorin. Precorrin 2 + NAD+ <=> Sirohydrochlorin + NADH + H+ (R03947, EC 1.3.1.76). Catalysed by uroporphyrin-III C-methyltransferase / precorrin-2 dehydrogenase / sirohydrochlorin ferrochelatase: cobA.
3. Sirohydrochlorin => Cobalt-sirohydrochlorin. Reaction R05807. No gene is listed for this step.
4. Cobalt-sirohydrochlorin => Cobalt-factor III. Cobalt-sirohydrochlorin + S-Adenosyl-L-methionine <=> Cobalt-factor III + S-Adenosyl-L-homocysteine (R05808, EC 2.1.1.151). Catalysed by precorrin-2/cobalt-factor-2 C20-methyltransferase: FXF46_12995.
5. Cobalt-factor III => Cobalt-precorrin 4. S-Adenosyl-L-methionine + Cobalt-factor III + Reduced acceptor <=> S-Adenosyl-L-homocysteine + Cobalt-precorrin 4 + Acceptor (R11580, EC 2.1.1.272). Catalysed by precorrin-3B C17-methyltransferase / cobalt-factor III methyltransferase: cobJ (FXF46_13000).
6. Cobalt-precorrin 4 => Cobalt-precorrin 5A. Cobalt-precorrin 4 + S-Adenosyl-L-methionine <=> Cobalt-precorrin 5A + S-Adenosyl-L-homocysteine (R05810, EC 2.1.1.271). Catalysed by precorrin-4/cobalt-precorrin-4 C11-methyltransferase: cobM (FXF46_13020).
7. Cobalt-precorrin 5A => Cobalt-precorrin 5B. Cobalt-precorrin 5A + H2O <=> Cobalt-precorrin 5B + Acetaldehyde (R07772, EC 3.7.1.12). Catalysed by cobalt-precorrin 5A hydrolase: FXF46_13015.
8. Cobalt-precorrin 5B => Cobalt-precorrin 6. Cobalt-precorrin 5B + S-Adenosyl-L-methionine <=> Cobalt-precorrin 6 + S-Adenosyl-L-homocysteine (R07773, EC 2.1.1.195). Catalysed by cobalt-precorrin-5B (C1)-methyltransferase: FXF46_13025.
9. Cobalt-precorrin 6 => Cobalt-dihydro-precorrin 6. Cobalt-precorrin 6 + NADH + H+ <=> Cobalt-dihydro-precorrin 6 + NAD+ (R05812, EC 1.3.1.106). Catalysed by precorrin-6A/cobalt-precorrin-6A reductase: FXF46_13005.
10. Cobalt-dihydro-precorrin 6 => Cobalt-precorrin 7. Cobalt-dihydro-precorrin 6 + S-Adenosyl-L-methionine <=> Cobalt-precorrin 7 + S-Adenosyl-L-homocysteine + CO2 (R07774, EC 2.1.1.196). Catalysed by precorrin-6B C5,15-methyltransferase / cobalt-precorrin-6B C5,C15-methyltransferase: cbiE (FXF46_13010).
11. Cobalt-precorrin 7 => Cobalt-precorrin 8. Cobalt-precorrin 7 + S-Adenosyl-L-methionine <=> Cobalt-precorrin 8 + S-Adenosyl-L-homocysteine (R07775, EC 2.1.1.289). Catalysed by precorrin-6B C5,15-methyltransferase / cobalt-precorrin-6B C5,C15-methyltransferase: cbiE.
12. Cobalt-precorrin 8 <=> Cobyrinate (R05814, EC 5.4.99.60). Catalysed by precorrin-8X/cobalt-precorrin-8 methylmutase: FXF46_12990.
13. Cobyrinate => Cob(II)yrinate a,c diamide. Cobyrinate + 2 L-Glutamine + 2 ATP + 2 H2O <=> Cob(II)yrinate a,c diamide + 2 L-Glutamate + 2 ADP + 2 Orthophosphate (R05815, EC 6.3.5.11). Catalysed by cobyrinic acid a,c-diamide synthase: FXF46_13030.

Reaction sequence 11 (genes listed for only part of it):
1. Uroporphyrinogen III => Precorrin 2. Reaction R03194 (cobA), as in step 1 of reaction sequence 10.
2. Precorrin 2 => Precorrin 3A. S-Adenosyl-L-methionine + Precorrin 2 <=> S-Adenosyl-L-homocysteine + Precorrin 3A + H+ (R03948, EC 2.1.1.130). Catalysed by precorrin-2/cobalt-factor-2 C20-methyltransferase: FXF46_12995.
3. Precorrin 3A => Precorrin 3B. Precorrin 3A + Oxygen + NADH + H+ <=> Precorrin 3B + NAD+ + H2O (R05217, EC 1.14.13.83). Catalysed by precorrin-3B synthase: cobG (FXF46_12985).
4. Precorrin 3B => Precorrin 4. S-Adenosyl-L-methionine + Precorrin 3B <=> S-Adenosyl-L-homocysteine + Precorrin 4 (R05180, EC 2.1.1.131). Catalysed by precorrin-3B C17-methyltransferase / cobalt-factor III methyltransferase: cobJ.
5. Precorrin 4 => Precorrin 5. S-Adenosyl-L-methionine + Precorrin 4 <=> S-Adenosyl-L-homocysteine + Precorrin 5 (R05181, EC 2.1.1.133). Catalysed by precorrin-4/cobalt-precorrin-4 C11-methyltransferase: cobM.
6. Precorrin 5 => Precorrin 6X. Reaction R05219. No gene is listed for this step.
7. Precorrin 6X => Precorrin 6Y. Precorrin 6Y + NADP+ <=> Precorrin 6X + NADPH + H+ (R05150, EC 1.3.1.54). Catalysed by precorrin-6A/cobalt-precorrin-6A reductase: FXF46_13005.
8. Precorrin 6Y => Precorrin 8X. 2 S-Adenosyl-L-methionine + Precorrin 6Y <=> 2 S-Adenosyl-L-homocysteine + Precorrin 8X + CO2 (R05149, EC 2.1.1.132). Catalysed by precorrin-6B C5,15-methyltransferase / cobalt-precorrin-6B C5,C15-methyltransferase: cbiE.
9. Precorrin 8X <=> Hydrogenobyrinate (R05177, EC 5.4.99.61). Catalysed by precorrin-8X/cobalt-precorrin-8 methylmutase: FXF46_12990.
10. Hydrogenobyrinate => Hydrogenobyrinate a,c diamide. Hydrogenobyrinate + 2 L-Glutamine + 2 ATP + 2 H2O <=> Hydrogenobyrinate a,c diamide + 2 Orthophosphate + 2 L-Glutamate + 2 ADP (R05224, EC 6.3.5.9). Catalysed by cobyrinic acid a,c-diamide synthase: FXF46_13030.
11. Hydrogenobyrinate a,c diamide => Cob(II)yrinate a,c diamide. Hydrogenobyrinate a,c diamide + Cobalt ion + ATP + H2O <=> Cob(II)yrinate a,c diamide + Orthophosphate + ADP + H+ (R05227, EC 6.6.1.2). Catalysed by cobaltochelatase CobN: cobN (FXF46_12980); cobaltochelatase CobS: cobS (FXF46_15195); cobaltochelatase CobT: FXF46_15200.

Reaction sequence 12 (genes listed for only part of it):
1. GTP => 2,5-Diamino-6-(5-phospho-D-ribosylamino)pyrimidin-4(3H)-one. GTP + 4 H2O <=> Formate + 2,5-Diamino-6-(5-phospho-D-ribosylamino)pyrimidin-4(3H)-one + 2 Orthophosphate (R00425, EC 3.5.4.25). Catalysed by 3,4-dihydroxy 2-butanone 4-phosphate synthase / GTP cyclohydrolase II: ribB (FXF46_05305).
2. 2,5-Diamino-6-(5-phospho-D-ribosylamino)pyrimidin-4(3H)-one => 5-Amino-6-(5'-phosphoribosylamino)uracil. 2,5-Diamino-6-(5-phospho-D-ribosylamino)pyrimidin-4(3H)-one + H2O <=> 5-Amino-6-(5'-phosphoribosylamino)uracil + Ammonia (R03459, EC 3.5.4.26). Catalysed by diaminohydroxyphosphoribosylaminopyrimidine deaminase / 5-amino-6-(5-phosphoribosylamino)uracil reductase: ribD (FXF46_05295).
3. 5-Amino-6-(5'-phosphoribosylamino)uracil => 5-Amino-6-(5'-phospho-D-ribitylamino)uracil. 5-Amino-6-(5'-phospho-D-ribitylamino)uracil + NADP+ <=> 5-Amino-6-(5'-phosphoribosylamino)uracil + NADPH + H+ (R03458, EC 1.1.1.193). Catalysed by diaminohydroxyphosphoribosylaminopyrimidine deaminase / 5-amino-6-(5-phosphoribosylamino)uracil reductase: ribD.
4. 5-Amino-6-(5'-phospho-D-ribitylamino)uracil => 5-Amino-6-(1-D-ribitylamino)uracil. Reaction R07280. No gene is listed for this step.

This pathway is Biosynthesis of cofactors - Gluconobacter thailandicus.
KEGG pathway gti01240
Class: Pathway map
